Pentose and glucuronate interconversions in Salmonella enterica subsp enterica serovar Enteritidis str 58 6482
Subsystem of AGORA2 Salmonella enterica subsp enterica serovar Enteritidis str 58 6482, a genome-scale metabolic model of Salmonella enterica subsp enterica serovar Enteritidis str 58 6482, version 2.01. It holds 15 reactions and 18 genes.

reaction | equation | compartment | EC | gene rule | PMID
arabinose-5-phosphate isomerase | D-ribulose 5-phosphate(2-) ⇌ D-Arabinose 5-phosphate | cytosol | 5.3.1.13 | SEEE6482_RS28315 | -
altronate hydrolase | D-Altronate → 2-Dehydro-3-deoxy-D-gluconate + H2O | cytosol | 4.2.1.7 | SEEE6482_RS44235 | -
2-dehydro-3-deoxygluconokinase | 2-Dehydro-3-deoxy-D-gluconate + ATP → 2-Dehydro-3-deoxy-D-gluconate 6-phosphate + ADP + H+ | cytosol | 2.7.1.178, 2.7.1.45 | SEEE6482_RS32000 | -
L-arabinose isomerase | L-arabinose ⇌ L-Ribulose | cytosol | 5.3.1.4 | SEEE6482_RS34685 | -
glucuronate isomerase (D-glucuronate) | D-glucuronate ⇌ D-Fructuronate | cytosol | 5.3.1.12 | SEEE6482_RS36870 | -
Mannonate oxidoreductase | D-Mannonate + NAD+ ⇌ D-Fructuronate + H+ + NADH | cytosol | 1.1.1.57 | SEEE6482_RS36615 or SEEE6482_RS36865 or SEEE6482_RS42000 | -
glucuronate isomerase (D-galacturonate) | D-Galacturonate ⇌ D-Tagaturonate | cytosol | 5.3.1.12 | SEEE6482_RS36870 | -
3-keto-L-gulonate 6-phosphate decarboxylase | 3-keto-L-gulonate-6-phosphate + H+ → CO2 + L-Xylulose 5-phosphate | cytosol | 4.1.1.85 | SEEE6482_RS42405 | -
L-ribulose-5-phosphate 3-epimerase | L-Ribulose 5-phosphate ⇌ L-Xylulose 5-phosphate | cytosol | 5.1.3.22, 5.-.-.- | 1116476.3.1476_38.peg or 1116476.3.1922_38.peg or 1116476.3.3732_38.peg or 1116476.3.3934_37.peg | -
D-mannonate hydrolyase | D-Mannonate → 2-Dehydro-3-deoxy-D-gluconate + H2O | cytosol | 4.2.1.8 | SEEE6482_RS36860 | -
L-ribulose-phosphate 4-epimerase | L-Ribulose 5-phosphate ⇌ D-xylulose 5-phosphate(2-) | cytosol | 5.1.3.4 | SEEE6482_RS34690 | -
Rhamnulokinase | ATP + L-xylulose ⇌ ADP + H+ + L-Xylulose 1-phosphate | cytosol | 2.7.1.5 | SEEE6482_RS33220 | -
xylose isomerase | aldehydo-D-xylose ⇌ D-xylulose | cytosol | 5.3.1.5 | SEEE6482_RS32250 | -
3-Dehydro-L-gulonate:NAD+ 2-oxidoreductase | 3-dehydro-L-gulonate + NADP+ ⇌ (4R,5S)-4,5,6-trihydroxy-2,3-dioxohexanoate + H+ + NADPH | cytosol | 1.1.1.130 | SEEE6482_RS32285 | -
2,3 dioxo-L-gulonate reductase | (4R,5S)-4,5,6-trihydroxy-2,3-dioxohexanoate + H+ + NADH → 3-dehydro-L-gulonate + NAD+ | cytosol | 1.1.1.- | SEEE6482_RS32285 | -

Genes: SEEE6482_RS32285, SEEE6482_RS28315, SEEE6482_RS44235, SEEE6482_RS34685, SEEE6482_RS32000, SEEE6482_RS36870, SEEE6482_RS42405, SEEE6482_RS36615, SEEE6482_RS36865, SEEE6482_RS42000, SEEE6482_RS36860, 1116476.3.1476_38.peg, 1116476.3.1922_38.peg, 1116476.3.3732_38.peg, 1116476.3.3934_37.peg, SEEE6482_RS34690, SEEE6482_RS33220, SEEE6482_RS32250